One subsystem of Lactobacillus aviarius strain UMNLAv12 (Tjmoutinho/Lactobacillus), a genome-scale metabolic model of Ligilactobacillus aviarius: 10 reactions and 6 genes.
The model file names no subsystems; reactions are grouped by the subsystem or pathway that their identifiers have in BiGG, VMH, KEGG or MetaCyc, so a group may be only a fragment of its pathway.

- NADP + 5-10-Methylenetetrahydrofolate <=> NADPH + 5-10-Methenyltetrahydrofolate in the cytosol. 5,10-methylenetetrahydrofolate:NADP+ oxidoreductase (EC 1.5.1.5), encoded by 1606__SBML_DOT<SBML_DOT__peg_._1468 and 1606__SBML_DOT<SBML_DOT__peg_._1468.
- H2O + 5-10-Methenyltetrahydrofolate <=> H+ + 10-Formyltetrahydrofolate in the cytosol. 5,10-Methenyltetrahydrofolate 5-hydrolase(decyclizing) (EC 3.5.4.9), encoded by 1606__SBML_DOT<SBML_DOT__peg_._1414 or (1606__SBML_DOT<SBML_DOT__peg_._1468 and 1606__SBML_DOT<SBML_DOT__peg_._1468).
- ATP + Formate + Tetrahydrofolate <=> ADP + Phosphate + 10-Formyltetrahydrofolate in the cytosol. Formate:tetrahydrofolate ligase (ADP-forming) (EC 6.3.4.3), encoded by 1606__SBML_DOT<SBML_DOT__peg_._1414.
- 2 H+ + Tetrahydrofolate + N-Formyl-GAR <=> H2O + 5-10-Methenyltetrahydrofolate + GAR in the cytosol. rxn03005 (EC 2.1.2.2), encoded by 1606__SBML_DOT<SBML_DOT__peg_._1417.
- H2O + 5-10-Methenyltetrahydrofolate <=> H+ + 5-Formyltetrahydrofolate in the cytosol. S-Aminomethyldihydrolipoylprotein:(6S)-tetrahydrofolate aminomethyltransferase (ammonia-forming) (EC 2.1.2.10), encoded by 1606__SBML_DOT<SBML_DOT__peg_._1417.
- L-Glutamate + 5-Formyltetrahydrofolate <=> H+ + Tetrahydrofolate + N-Formyl-L-glutamate in the cytosol. 5-Formyltetrahydrofolate:L-glutamate N-formiminotransferase (EC 2.1.2.5), encoded by 1606__SBML_DOT<SBML_DOT__peg_._265.
- NADP + Tetrahydrofolate <=> NADPH + H+ + Dihydrofolate in the cytosol. 5,6,7,8-Tetrahydrofolate:NADP+ oxidoreductase (EC 1.5.1.3), encoded by 1606__SBML_DOT<SBML_DOT__peg_._902.
- NADP + Dihydrofolate <=> NADPH + H+ + Folate in the cytosol. Dihydrofolate:NADP+ oxidoreductase (EC 1.5.1.3), encoded by 1606__SBML_DOT<SBML_DOT__peg_._902.
- ATP + 5-Formyltetrahydrofolate => ADP + Phosphate + 5-10-Methenyltetrahydrofolate in the cytosol. 5-Formyltetrahydrofolate cyclo-ligase (ADP-forming) (EC 6.3.3.2), encoded by 1606__SBML_DOT<SBML_DOT__peg_._668.
- NADPH + H+ + 5-10-Methylenetetrahydrofolate => NADP + 5-Methyltetrahydrofolate in the cytosol. 5-methyltetrahydrofolate:NADP+ oxidoreductase (EC 1.5.1.20), no gene assigned.

Genes: 1606__SBML_DOT<SBML_DOT__peg_._1468, 1606__SBML_DOT<SBML_DOT__peg_._265, 1606__SBML_DOT<SBML_DOT__peg_._1414, 1606__SBML_DOT<SBML_DOT__peg_._668, 1606__SBML_DOT<SBML_DOT__peg_._1417, 1606__SBML_DOT<SBML_DOT__peg_._902

Subsystem: One carbon pool by folate